De Novo Triacylglycerol Biosynthesis TG(20:2(11Z,14Z)/18:1(9Z)/20:4(8Z,11Z,14Z,17Z)) (SMP0034597, PW035499)

Organism: Homo sapiens
Category: Metabolite Pathway / Metabolic

Steps:
1. NADH + Dihydroxyacetone phosphate + Hydrogen Ion => NAD + Glycerol 3-phosphate; enzyme: Glycerol-3-phosphate dehydrogenase [NAD(+)], cytoplasmic (GPD1)
2. Eicosadienoyl-CoA + Glycerol 3-phosphate => Coenzyme A + LPA(20:2(11Z,14Z)/0:0); enzyme: Glycerol-3-phosphate acyltransferase 1, mitochondrial (GPAM)
3. Oleoyl-CoA + LPA(20:2(11Z,14Z)/0:0) => Coenzyme A + PA(20:2(11Z,14Z)/18:1(9Z)); enzyme: 1-acyl-sn-glycerol-3-phosphate acyltransferase alpha (AGPAT1)
4. Water + PA(20:2(11Z,14Z)/18:1(9Z)) => DG(20:2(11Z,14Z)/18:1(9Z)/0:0) + Phosphate; enzyme: Phosphatidate phosphatase LPIN1 (LPIN1)
5. DG(20:2(11Z,14Z)/18:1(9Z)/0:0) + Eicosatetraenoyl-CoA => TG(20:2(11Z,14Z)/18:1(9Z)/20:4(8Z,11Z,14Z,17Z)) + Coenzyme A; enzyme: Diacylglycerol O-acyltransferase 1 (DGAT1)

Linked pathways:
Glycolysis via Dihydroxyacetone phosphate

Proteins:
Glycerol-3-phosphate acyltransferase 1, mitochondrial (GPAM, Q9HCL2); Glycerol-3-phosphate dehydrogenase [NAD(+)], cytoplasmic (GPD1, P21695); 1-acyl-sn-glycerol-3-phosphate acyltransferase alpha (AGPAT1, Q99943); Diacylglycerol O-acyltransferase 1 (DGAT1, O75907); Phosphatidate phosphatase LPIN1 (LPIN1, Q14693)

Metabolites:
Coenzyme A; DG(20:2(11Z,14Z)/18:1(9Z)/0:0); Dihydroxyacetone phosphate; Eicosadienoyl-CoA; Eicosatetraenoyl-CoA; Glycerol 3-phosphate; Hydrogen Ion; LPA(20:2(11Z,14Z)/0:0); NAD; NADH; Oleoyl-CoA; PA(20:2(11Z,14Z)/18:1(9Z)); Phosphate; TG(20:2(11Z,14Z)/18:1(9Z)/20:4(8Z,11Z,14Z,17Z)); Water

Description:
A triglyceride (TG, triacylglycerol, TAG, or triacylglyceride) is an ester derived from glycerol and three fatty acids. Triglycerides are the main constituents of body fat in humans and other animals, as well as vegetable fat. They are also present in the blood to enable the bidirectional transference of adipose fat and blood glucose from the liver, and are a major component of human skin oils. (Wikipedia) De novo biosynthesis of triglycerides is also known as the phosphatidic acid pathway, and it is mainly associated with the liver and adipose tissue. All membrane-localized enzymes are coloured dark green in the image. First, dihydroxyacetone phosphate (or glycerone phosphate) from glycolysis is used by the cytosolic enzyme glycerol-3-phosphate dehydrogenase [NAD(+)] to synthesize sn-glycerol 3-phosphate. Second, the mitochondrial outer membrane enzyme glycerol-3-phosphate acyltransferase esterifies an acyl-group to the sn-1 position of sn-glycerol 3-phosphate to form 1-acyl-sn-glycerol 3-phosphate (lysophosphatidic acid or LPA). The next three steps are localized to the endoplasmic reticulum membrane. The enzyme 1-acyl-sn-glycerol-3-phosphate acyltransferase converts LPA into phosphatidic acid (1,2-diacyl-sn-glycerol 3-phosphate) by esterifying an acyl-group to the sn-2 position of the glycerol backbone. Next, magnesium-dependent phosphatidate phosphatase catalyzes the conversion of phosphatidic acid into diacylglycerol. Last, the enzyme diacylglycerol O-acyltransferase synthesizes triacylglycerol from diacylglycerol and a fatty acyl-CoA.

References:
PMID 18238778, PMID 21873652, PMID 16214399, PMID 8944226, PMID 24549054, PMID 7772607, PMID 14702039, PMID 17974005